Inorganic Ion Transport and Metabolism in Streptomyces alni CGMCC 4 3510
Subsystem of EMBL GEMs Streptomyces alni CGMCC 4 3510, a genome-scale metabolic model of Streptomyces alni CGMCC 4 3510. It holds 29 reactions and 18 genes.
The model file names no subsystems; reactions are grouped by the subsystem or pathway that their identifiers have in BiGG, VMH, KEGG or MetaCyc, so a group may be only a fragment of its pathway.

1. Chloride transport out via proton antiport (2:1) (periplasm) (CLt3_2pp)
   H+ [cytosol] + 2 Chloride [periplasm] -> 2 Chloride [cytosol] + H+ [periplasm]
   Genes: WP_093714998.1

2. Cobalt (Co+2) ABC transporter (periplasm) (COBALT2abcpp)
   ATP [cytosol] + Co2+ [cytosol] + H2O [cytosol] -> ADP [cytosol] + H+ [cytosol] + Phosphate [cytosol] + Co2+ [periplasm]
   Genes: WP_093712650.1

3. Cobalt (Co+2) transport out via proton antiport (periplasm) (COBALT2t3pp)
   Co2+ [cytosol] + H+ [periplasm] -> H+ [cytosol] + Co2+ [periplasm]
   Genes: WP_093711422.1

4. Glycosyl transferase (ENTERGLCT1)
   Enterochelin + UDPglucose -> H+ + UDP + Enterobactin monoglycosylated  (cytosol)

5. Glycosyl transferase (ENTERGLCT2)
   UDPglucose + Enterobactin monoglycosylated -> H+ + UDP + Salmochelin-S4  (cytosol)

6. FMNH2-dependent monooxygenase (FDMO), EC 1.14.14.5
   Reduced FMN + Isethionic acid + O2 -> FMN + Glycolaldehyde + H+ + H2O + Sulfite  (cytosol)
   Genes: WP_093716332.1

7. FMNH2-dependent monooxygenase (methanesulfonate) (FDMO2), EC 1.14.14.5
   Reduced FMN + Methanesulfonate + O2 -> Formaldehyde + FMN + H+ + H2O + Sulfite  (cytosol)
   Genes: WP_093716332.1

8. FMNH2-dependent monooxygenase (ethanesulfonate) (FDMO3)
   Ethanesulfonate + Reduced FMN + O2 -> Acetaldehyde + FMN + H+ + H2O + Sulfite  (cytosol)
   Genes: WP_093716332.1

9. FMNH2-dependent monooxygenase (butanesulfonate) (FDMO4), EC 1.14.14.5
   Butanesulfonate + Reduced FMN + O2 -> Butanal + FMN + H+ + H2O + Sulfite  (cytosol)
   Genes: WP_093716332.1

10. FMNH2-dependent monooxygenase (sulfoacetate) (FDMO6)
   Reduced FMN + O2 + Sulfoacetate -> FMN + Glyoxylate + H+ + H2O + Sulfite  (cytosol)
   Genes: WP_093716332.1

11. Iron (II) transport via ABC system (periplasm) (FE2abcpp)
   ATP [cytosol] + H2O [cytosol] + Fe2+ [periplasm] -> ADP [cytosol] + Fe2+ [cytosol] + H+ [cytosol] + Phosphate [cytosol]
   Genes: WP_093715032.1

12. Iron (II) transport in via proton symport (periplasm) (FE2t2pp)
   Fe2+ [periplasm] + H+ [periplasm] -> Fe2+ [cytosol] + H+ [cytosol]
   Genes: WP_093713668.1

13. Enterochelin transport (secretion periplasm) (FEENTERtex)
   Enterochelin [periplasm] + H+ [periplasm] -> H+ [cytosol] + Enterochelin [extracellular space]
   Genes: WP_093716954.1

14. Magnesium (Mg+2) ABC transporter (ubtake, periplasm) (MG2uabcpp), EC 3.6.3.2
   ATP [cytosol] + H2O [cytosol] + Magnesium [periplasm] -> ADP [cytosol] + H+ [cytosol] + Magnesium [cytosol] + Phosphate [cytosol]
   Genes: WP_093712617.1 or WP_093713124.1

15. Manganese (Mn+2) transport out via proton antiport (periplasm) (MN2t3pp)
   Mn2+ [cytosol] + H+ [periplasm] -> H+ [cytosol] + Mn2+ [periplasm]
   Genes: WP_093711422.1

16. Sodium proton antiporter (H:NA is 2) (periplasm) (NAt3_2pp)
   Sodium [cytosol] + 2 H+ [periplasm] -> 2 H+ [cytosol] + Sodium [periplasm]
   Genes: WP_093716446.1 or WP_093717043.1

17. Sodium transport out via proton antiport (cytoplasm to periplasm) (NAt3pp)
   Sodium [cytosol] + H+ [periplasm] -> H+ [cytosol] + Sodium [periplasm]
   Genes: WP_093713991.1 or WP_093714152.1 or WP_093715540.1 or WP_093715807.1

18. Ammonia reversible transport (periplasm) (NH4tpp)
   Ammonium [periplasm] <-> Ammonium [cytosol]
   Genes: none (spontaneous)

19. O2 transport via diffusion (periplasm) (O2tpp)
   O2 [periplasm] <-> O2 [cytosol]
   Genes: none (spontaneous)

20. Phosphate reversible transport via symport (periplasm) (PIt2rpp)
   H+ [periplasm] + Phosphate [periplasm] <-> H+ [cytosol] + Phosphate [cytosol]
   Genes: WP_093716958.1

21. Salmochelin S4 transport secretion periplasm (SALCHS4tex)
   H+ [periplasm] + Salmochelin-S4 [periplasm] -> H+ [cytosol] + Salmochelin-S4 [extracellular space]

22. Sulfate transport in via proton symport (periplasm to cytoplasm) (SO4t2pp)
   H+ [periplasm] + Sulfate [periplasm] -> H+ [cytosol] + Sulfate [cytosol]

23. Zinc (Zn+2) transport out via proton antiport (periplasm) (ZN2t3pp)
   Zinc [cytosol] + H+ [periplasm] -> H+ [cytosol] + Zinc [periplasm]
   Genes: WP_093711422.1

24. Cadmium (Cd+2) transport out via proton antiport (periplasm) (CD2t3pp)
   Cadmium [cytosol] + H+ [periplasm] -> H+ [cytosol] + Cadmium [periplasm]
   Genes: WP_093711422.1

25. Cadmium (+2) transport in via permease (no H+) (CD2tpp)
   Cadmium [periplasm] -> Cadmium [cytosol]

26. Potassium transport in via proton symport (periplasm) (Kt2pp)
   H+ [periplasm] + Potassium [periplasm] -> H+ [cytosol] + Potassium [cytosol]
   Genes: WP_093713549.1

27. Potassium transport out via proton antiport (periplasm) (Kt3pp)
   Potassium [cytosol] + H+ [periplasm] -> H+ [cytosol] + Potassium [periplasm]
   Genes: WP_093711910.1 or WP_093713991.1 or WP_093715540.1

28. Nickle (Ni+2) transport out via proton antiport (periplasm) (NI2t3pp)
   Nickel [cytosol] + H+ [periplasm] -> H+ [cytosol] + Nickel [periplasm]
   Genes: WP_093711422.1

29. Nickel transport via ABC system (uptake, periplasm) (NI2uabcpp), EC 3.6.3.24
   ATP [cytosol] + H2O [cytosol] + Nickel [periplasm] -> ADP [cytosol] + H+ [cytosol] + Nickel [cytosol] + Phosphate [cytosol]
   Genes: WP_093712617.1

Genes: WP_093711422.1, WP_093714998.1, WP_093712650.1, WP_093716332.1, WP_093715032.1, WP_093713668.1, WP_093716954.1, WP_093713549.1, WP_093711910.1, WP_093713991.1, WP_093715540.1, WP_093712617.1, WP_093713124.1, WP_093716446.1, WP_093717043.1, WP_093714152.1, WP_093715807.1, WP_093716958.1